Organism: Homo sapiens
Category: Metabolic

## Description
A triglyceride (TG, triacylglycerol, TAG, or triacylglyceride) is an ester derived from glycerol and three fatty acids. Triglycerides are the main constituents of body fat in humans and other animals, as well as vegetable fat. They are also present in the blood to enable the bidirectional transference of adipose fat and blood glucose from the liver, and are a major component of human skin oils. (Wikipedia) De novo biosynthesis of triglycerides is also known as the phosphatidic acid pathway, and it is mainly associated with the liver and adipose tissue. All membrane-localized enzymes are coloured dark green in the image. First, dihydroxyacetone phosphate (or glycerone phosphate) from glycolysis is used by the cytosolic enzyme glycerol-3-phosphate dehydrogenase [NAD(+)] to synthesize sn-glycerol 3-phosphate. Second, the mitochondrial outer membrane enzyme glycerol-3-phosphate acyltransferase esterifies an acyl-group to the sn-1 position of sn-glycerol 3-phosphate to form 1-acyl-sn-glycerol 3-phosphate (lysophosphatidic acid or LPA). The next three steps are localized to the endoplasmic reticulum membrane. The enzyme 1-acyl-sn-glycerol-3-phosphate acyltransferase converts LPA into phosphatidic acid (1,2-diacyl-sn-glycerol 3-phosphate) by esterifying an acyl-group to the sn-2 position of the glycerol backbone. Next, magnesium-dependent phosphatidate phosphatase catalyzes the conversion of phosphatidic acid into diacylglycerol. Last, the enzyme diacylglycerol O-acyltransferase synthesizes triacylglycerol from diacylglycerol and a fatty acyl-CoA.

## Steps
1. NADH + Dihydroxyacetone phosphate + Hydrogen Ion => NAD + Glycerol 3-phosphate; enzyme: Glycerol-3-phosphate dehydrogenase [NAD(+)], cytoplasmic (GPD1)
2. Isoeicosanoyl-CoA + Glycerol 3-phosphate => Coenzyme A + LPA(i-20:0/0:0); enzyme: Glycerol-3-phosphate acyltransferase 1, mitochondrial (GPAM)
3. LPA(i-20:0/0:0) + Heneicosanoyl-CoA => Coenzyme A + PA(i-20:0/21:0); enzyme: 1-acyl-sn-glycerol-3-phosphate acyltransferase alpha (AGPAT1)
4. Water + PA(i-20:0/21:0) => Phosphate + DG(i-20:0/21:0/0:0); enzyme: Phosphatidate phosphatase LPIN1 (LPIN1)
5. Anteisoheptadecanoyl-CoA + DG(i-20:0/21:0/0:0) => Coenzyme A + TG(i-20:0/21:0/a-17:0); enzyme: Diacylglycerol O-acyltransferase 1 (DGAT1)

## Linked pathways
Glycolysis via Dihydroxyacetone phosphate

## Proteins
Glycerol-3-phosphate acyltransferase 1, mitochondrial (GPAM, Q9HCL2); Glycerol-3-phosphate dehydrogenase [NAD(+)], cytoplasmic (GPD1, P21695); 1-acyl-sn-glycerol-3-phosphate acyltransferase alpha (AGPAT1, Q99943); Diacylglycerol O-acyltransferase 1 (DGAT1, O75907); Phosphatidate phosphatase LPIN1 (LPIN1, Q14693)

## Metabolites
Anteisoheptadecanoyl-CoA; Coenzyme A; DG(i-20:0/21:0/0:0); Dihydroxyacetone phosphate; Glycerol 3-phosphate; Heneicosanoyl-CoA; Hydrogen Ion; Isoeicosanoyl-CoA; LPA(i-20:0/0:0); NAD; NADH; PA(i-20:0/21:0); Phosphate; TG(i-20:0/21:0/a-17:0); Water

## References
PMID 18238778, PMID 21873652, PMID 16214399, PMID 8944226, PMID 24549054, PMID 7772607, PMID 14702039, PMID 17974005

Pathway: De Novo Triacylglycerol Biosynthesis TG(i-20:0/21:0/a-17:0) (SMP0040142, PW041046)